# Starch and sucrose metabolism - Methylomonas sp. DH-1
KEGG pathway mdh00500
Organism: Methylomonas sp. DH-1 (Prokaryotes > Bacteria > other Gammaproteobacteria > Methylomonas)
Derived from the reference map by orthology, which does not show that the pathway is active here.
Only part of this genome's gene assignments is listed here.
Class: Metabolism > Carbohydrate metabolism

Glycogen biosynthesis, glucose-1P => glycogen/starch (module M00854, complete in this genome):
(1) D-Glucose 1-phosphate => UDP-glucose. UTP + D-Glucose 1-phosphate <=> Diphosphate + UDP-glucose (R00289, EC 2.7.7.9). Catalysed by UTP--glucose-1-phosphate uridylyltransferase: AYM39_10515.
(2) UDP-glucose => Amylose. Reaction R00292.
(3) From the substrate of step 1: D-Glucose 1-phosphate => ADP-glucose. ATP + D-Glucose 1-phosphate <=> Diphosphate + ADP-glucose (R00948, EC 2.7.7.27). Catalysed by glucose-1-phosphate adenylyltransferase: glgC (AYM39_03780).
(4) ADP-glucose => Amylose. Reaction R02421.
(5) Amylose <=> Starch (R02110, EC 2.4.1.18). Catalysed by 1,4-alpha-glucan branching enzyme: AYM39_03850.

Further reactions:
- Starch => D-Glucose 1-phosphate. Starch + Orthophosphate <=> Amylose + D-Glucose 1-phosphate (R02111, EC 2.4.1.1). Catalysed by 4-alpha-glucanotransferase: AYM39_03790.
- D-Glucose 1-phosphate <=> D-Glucose 6-phosphate (R08639, EC 5.4.2.2). Catalysed by phosphoglucomutase: AYM39_20935; phosphomannomutase / phosphoglucomutase: AYM39_02995.
- D-Glucose 1-phosphate => CDP-glucose. CTP + D-Glucose 1-phosphate <=> Diphosphate + CDP-glucose (R00956, EC 2.7.7.33). Catalysed by glucose-1-phosphate cytidylyltransferase: AYM39_15185.
- D-Glucose => D-Glucose 6-phosphate. ATP + D-Glucose <=> ADP + D-Glucose 6-phosphate (R00299, EC 2.7.1.2). Catalysed by glucokinase: AYM39_18340.
- D-Glucose 6-phosphate <=> D-Fructose 6-phosphate (R00771, EC 5.3.1.9). Catalysed by glucose-6-phosphate isomerase: pgi (AYM39_19100).
- Maltose => D-Glucose + Amylose. Amylose + n D-Glucose <=> n Maltose (R05196, EC 2.4.1.25). Catalysed by 4-alpha-glucanotransferase: AYM39_03790.

Modules complete in this genome:
- Glycogen biosynthesis, glucose-1P => glycogen/starch (M00854)
